# Vancomycin resistance - Brucella abortus A13334
KEGG pathway baa01502
Organism: Brucella abortus A13334 (Prokaryotes > Bacteria > Alphaproteobacteria > Brucella)
Projected from a reference pathway through KEGG orthologs, so not all of it need apply to this organism.
Class: Human Diseases > Drug resistance: antimicrobial

[Genes]
- BAA13334_I01691: D-alanine-D-alanine ligase
- BAA13334_I01952: D-alanine-D-alanine ligase
- BAA13334_II00722: alanine racemase [K01775; EC 5.1.1.1]
- BAA13334_I01680: UDP-N-acetylmuramoyl-tripeptide--D-alanyl-D-alanine ligase [K01929; EC 6.3.2.10]
- BAA13334_I01682: phospho-N-acetylmuramoyl-pentapeptide-transferase [K01000; EC 2.7.8.13]
- BAA13334_I01687: undecaprenyldiphospho-muramoylpentapeptide beta-N-acetylglucosaminyltransferase [K02563; EC 2.4.1.227]
